Pyruvate metabolism in an organism or community that the file does not name
Subsystem of bg11-EX_photon_e478.046-treatment_4h_36Context_Model (extrevaro/e-merlin), a genome-scale metabolic model of an organism or community that the file does not name. It holds 5 reactions and 5 genes.
The model file names no subsystems; reactions are grouped by the subsystem or pathway that their identifiers have in BiGG, VMH, KEGG or MetaCyc, so a group may be only a fragment of its pathway.

reaction | equation | compartment | EC | gene rule | PMID
Acetate kinase | ATP C10H12N5O13P3 + Acetate <=> ADP C10H12N5O10P2 + Acetyl phosphate | cytosol | 2.7.2.1, 2.7.2.15 | SGL_RS05025 | -
Phosphotransacetylase | Acetyl-CoA + Phosphate <=> CoA + Acetyl phosphate | cytosol | 2.3.1.8 | SGL_RS07720 | -
Acetyl-CoA synthetase | ATP C10H12N5O13P3 + CoA + Acetate => Diphosphate + Acetyl-CoA + AMP C10H12N5O7P | cytosol | 6.2.1.1 | SGL_RS15030 | -
D-Lactaldehyde NAD+ oxidoreductase (glutathione-formylating) | NAD+ + Reduced glutathione + D-Lactaldehyde <=> H+ + NADH + (R)-S-Lactoylglutathione | cytosol | - | SGL_RS04900 | -
D-lactate dehydrogenase | NAD+ + D-Lactate <=> H+ + NADH + Pyruvate | cytosol | 1.1.1.28 | SGL_RS17385 | -